A KEGG organism pathway
Organism: Chryseobacterium sp. IHB B 17019 (Prokaryotes > Bacteria > Bacteroidota > Chryseobacterium)
Genes are placed on KEGG's reference pathway by orthology. The organism may not use every step.

## Genes
* ATE47_12715: molecular chaperone HtpG [K04079]
* ATE47_10890: heat-shock protein Hsp20 [K13993]
* ATE47_13445: heat-shock protein [K13993]

The pathway described above: Protein processing in endoplasmic reticulum - Chryseobacterium sp. IHB B 17019
KEGG pathway cih04141
Class: Genetic Information Processing > Folding, sorting and degradation

The endoplasmic reticulum (ER) is a subcellular organelle where proteins are folded with the help of lumenal chaperones. Newly synthesized peptides enter the ER via the sec61 pore and are glycosylated. Correctly folded proteins are packaged into transport vesicles that shuttle them to the Golgi complex. Misfolded proteins are retained within the ER lumen in complex with molecular chaperones. Proteins that are terminally misfolded bind to BiP and are directed toward degradation through the proteasome in a process called ER-associated degradation (ERAD). Accumulation of misfolded proteins in the ER causes ER stress and activates a signaling pathway called the unfolded protein response (UPR). In certain severe situations, however, the protective mechanisms activated by the UPR are not sufficient to restore normal ER function and cells die by apoptosis.
